# Microsomal triglyceride transfer protein large subunit (gene MTTP, UniProt P55157, HMDBP01619, locus 4q24) (part 23 of 35)

Organism: Homo sapiens

## Associated metabolites
TG(20:3(5Z,8Z,11Z)/20:5(5Z,8Z,11Z,14Z,17Z)/18:3(6Z,9Z,12Z)) (PMID 7545943); TG(20:3(5Z,8Z,11Z)/20:5(5Z,8Z,11Z,14Z,17Z)/20:2n6) (PMID 7545943); TG(20:3(5Z,8Z,11Z)/20:5(5Z,8Z,11Z,14Z,17Z)/20:3n6) (PMID 7545943); TG(20:3(5Z,8Z,11Z)/20:5(5Z,8Z,11Z,14Z,17Z)/20:4(5Z,8Z,11Z,14Z)) (PMID 7545943); TG(20:3(5Z,8Z,11Z)/20:5(5Z,8Z,11Z,14Z,17Z)/22:2(13Z,16Z)) (PMID 7545943); TG(20:3(5Z,8Z,11Z)/20:5(5Z,8Z,11Z,14Z,17Z)/22:4(7Z,10Z,13Z,16Z)) (PMID 7545943); TG(20:3(5Z,8Z,11Z)/20:5(5Z,8Z,11Z,14Z,17Z)/22:5(4Z,7Z,10Z,13Z,16Z)) (PMID 7545943); TG(20:3(5Z,8Z,11Z)/20:5(5Z,8Z,11Z,14Z,17Z)/18:3(9Z,12Z,15Z)) (PMID 7545943); TG(20:3(5Z,8Z,11Z)/20:5(5Z,8Z,11Z,14Z,17Z)/18:4(6Z,9Z,12Z,15Z)) (PMID 7545943); TG(20:3(5Z,8Z,11Z)/20:5(5Z,8Z,11Z,14Z,17Z)/20:4(8Z,11Z,14Z,17Z)) (PMID 7545943); TG(20:3(5Z,8Z,11Z)/20:5(5Z,8Z,11Z,14Z,17Z)/20:5(5Z,8Z,11Z,14Z,17Z)) (PMID 7545943); TG(20:3(5Z,8Z,11Z)/20:5(5Z,8Z,11Z,14Z,17Z)/22:5(7Z,10Z,13Z,16Z,19Z)) (PMID 7545943); TG(20:3(5Z,8Z,11Z)/20:5(5Z,8Z,11Z,14Z,17Z)/22:6(4Z,7Z,10Z,13Z,16Z,19Z)) (PMID 7545943); TG(20:3(5Z,8Z,11Z)/20:5(5Z,8Z,11Z,14Z,17Z)/O-18:0) (PMID 7545943); TG(20:3(5Z,8Z,11Z)/22:5(7Z,10Z,13Z,16Z,19Z)/20:3(5Z,8Z,11Z)) (PMID 7545943); TG(20:3(5Z,8Z,11Z)/22:5(7Z,10Z,13Z,16Z,19Z)/22:1(13Z)) (PMID 7545943); TG(20:3(5Z,8Z,11Z)/22:5(7Z,10Z,13Z,16Z,19Z)/24:1(15Z)) (PMID 7545943); TG(20:3(5Z,8Z,11Z)/22:5(7Z,10Z,13Z,16Z,19Z)/18:2(9Z,12Z)) (PMID 7545943); TG(20:3(5Z,8Z,11Z)/22:5(7Z,10Z,13Z,16Z,19Z)/18:3(6Z,9Z,12Z)) (PMID 7545943); TG(20:3(5Z,8Z,11Z)/22:5(7Z,10Z,13Z,16Z,19Z)/20:2n6) (PMID 7545943); TG(20:3(5Z,8Z,11Z)/22:5(7Z,10Z,13Z,16Z,19Z)/20:3n6) (PMID 7545943); TG(20:3(5Z,8Z,11Z)/22:5(7Z,10Z,13Z,16Z,19Z)/20:4(5Z,8Z,11Z,14Z)) (PMID 7545943); TG(20:3(5Z,8Z,11Z)/22:5(7Z,10Z,13Z,16Z,19Z)/22:2(13Z,16Z)) (PMID 7545943); TG(20:3(5Z,8Z,11Z)/22:5(7Z,10Z,13Z,16Z,19Z)/22:4(7Z,10Z,13Z,16Z)) (PMID 7545943); TG(20:3(5Z,8Z,11Z)/22:5(7Z,10Z,13Z,16Z,19Z)/22:5(4Z,7Z,10Z,13Z,16Z)) (PMID 7545943); TG(20:3(5Z,8Z,11Z)/22:5(7Z,10Z,13Z,16Z,19Z)/18:3(9Z,12Z,15Z)) (PMID 7545943); TG(20:3(5Z,8Z,11Z)/22:5(7Z,10Z,13Z,16Z,19Z)/18:4(6Z,9Z,12Z,15Z)) (PMID 7545943); TG(20:3(5Z,8Z,11Z)/22:5(7Z,10Z,13Z,16Z,19Z)/20:4(8Z,11Z,14Z,17Z)) (PMID 7545943); TG(20:3(5Z,8Z,11Z)/22:5(7Z,10Z,13Z,16Z,19Z)/20:5(5Z,8Z,11Z,14Z,17Z)) (PMID 7545943); TG(20:3(5Z,8Z,11Z)/22:5(7Z,10Z,13Z,16Z,19Z)/22:5(7Z,10Z,13Z,16Z,19Z)) (PMID 7545943); TG(20:3(5Z,8Z,11Z)/22:5(7Z,10Z,13Z,16Z,19Z)/22:6(4Z,7Z,10Z,13Z,16Z,19Z)) (PMID 7545943); TG(20:3(5Z,8Z,11Z)/22:5(7Z,10Z,13Z,16Z,19Z)/O-18:0) (PMID 7545943); TG(20:3(5Z,8Z,11Z)/22:6(4Z,7Z,10Z,13Z,16Z,19Z)/20:3(5Z,8Z,11Z)) (PMID 7545943); TG(20:3(5Z,8Z,11Z)/22:6(4Z,7Z,10Z,13Z,16Z,19Z)/22:1(13Z)) (PMID 7545943); TG(20:3(5Z,8Z,11Z)/22:6(4Z,7Z,10Z,13Z,16Z,19Z)/24:1(15Z)) (PMID 7545943); TG(20:3(5Z,8Z,11Z)/22:6(4Z,7Z,10Z,13Z,16Z,19Z)/18:2(9Z,12Z)) (PMID 7545943); TG(20:3(5Z,8Z,11Z)/22:6(4Z,7Z,10Z,13Z,16Z,19Z)/18:3(6Z,9Z,12Z)) (PMID 7545943); TG(20:3(5Z,8Z,11Z)/22:6(4Z,7Z,10Z,13Z,16Z,19Z)/20:2n6) (PMID 7545943); TG(20:3(5Z,8Z,11Z)/22:6(4Z,7Z,10Z,13Z,16Z,19Z)/20:3n6) (PMID 7545943); TG(20:3(5Z,8Z,11Z)/22:6(4Z,7Z,10Z,13Z,16Z,19Z)/20:4(5Z,8Z,11Z,14Z)) (PMID 7545943); TG(20:3(5Z,8Z,11Z)/22:6(4Z,7Z,10Z,13Z,16Z,19Z)/22:2(13Z,16Z)) (PMID 7545943); TG(20:3(5Z,8Z,11Z)/22:6(4Z,7Z,10Z,13Z,16Z,19Z)/22:4(7Z,10Z,13Z,16Z)) (PMID 7545943); TG(20:3(5Z,8Z,11Z)/22:6(4Z,7Z,10Z,13Z,16Z,19Z)/22:5(4Z,7Z,10Z,13Z,16Z)) (PMID 7545943); TG(20:3(5Z,8Z,11Z)/22:6(4Z,7Z,10Z,13Z,16Z,19Z)/18:3(9Z,12Z,15Z)) (PMID 7545943); TG(20:3(5Z,8Z,11Z)/22:6(4Z,7Z,10Z,13Z,16Z,19Z)/18:4(6Z,9Z,12Z,15Z)) (PMID 7545943); TG(20:3(5Z,8Z,11Z)/22:6(4Z,7Z,10Z,13Z,16Z,19Z)/20:4(8Z,11Z,14Z,17Z)) (PMID 7545943); TG(20:3(5Z,8Z,11Z)/22:6(4Z,7Z,10Z,13Z,16Z,19Z)/20:5(5Z,8Z,11Z,14Z,17Z)) (PMID 7545943); TG(20:3(5Z,8Z,11Z)/22:6(4Z,7Z,10Z,13Z,16Z,19Z)/22:5(7Z,10Z,13Z,16Z,19Z)) (PMID 7545943); TG(20:3(5Z,8Z,11Z)/22:6(4Z,7Z,10Z,13Z,16Z,19Z)/22:6(4Z,7Z,10Z,13Z,16Z,19Z)) (PMID 7545943); TG(20:3(5Z,8Z,11Z)/22:6(4Z,7Z,10Z,13Z,16Z,19Z)/O-18:0) (PMID 7545943); TG(20:3(5Z,8Z,11Z)/O-18:0/20:3(5Z,8Z,11Z)) (PMID 7545943); TG(20:3(5Z,8Z,11Z)/O-18:0/22:1(13Z)) (PMID 7545943); TG(20:3(5Z,8Z,11Z)/O-18:0/24:1(15Z)) (PMID 7545943); TG(20:3(5Z,8Z,11Z)/O-18:0/18:2(9Z,12Z)) (PMID 7545943); TG(20:3(5Z,8Z,11Z)/O-18:0/18:3(6Z,9Z,12Z)) (PMID 7545943); TG(20:3(5Z,8Z,11Z)/O-18:0/20:2n6) (PMID 7545943); TG(20:3(5Z,8Z,11Z)/O-18:0/20:3n6) (PMID 7545943); TG(20:3(5Z,8Z,11Z)/O-18:0/20:4(5Z,8Z,11Z,14Z)) (PMID 7545943); TG(20:3(5Z,8Z,11Z)/O-18:0/22:2(13Z,16Z)) (PMID 7545943); TG(20:3(5Z,8Z,11Z)/O-18:0/22:4(7Z,10Z,13Z,16Z)) (PMID 7545943); TG(20:3(5Z,8Z,11Z)/O-18:0/22:5(4Z,7Z,10Z,13Z,16Z)) (PMID 7545943); TG(20:3(5Z,8Z,11Z)/O-18:0/18:3(9Z,12Z,15Z)) (PMID 7545943); TG(20:3(5Z,8Z,11Z)/O-18:0/18:4(6Z,9Z,12Z,15Z)) (PMID 7545943); TG(20:3(5Z,8Z,11Z)/O-18:0/20:4(8Z,11Z,14Z,17Z)) (PMID 7545943); TG(20:3(5Z,8Z,11Z)/O-18:0/20:5(5Z,8Z,11Z,14Z,17Z)) (PMID 7545943); TG(20:3(5Z,8Z,11Z)/O-18:0/22:5(7Z,10Z,13Z,16Z,19Z)) (PMID 7545943); TG(20:3(5Z,8Z,11Z)/O-18:0/22:6(4Z,7Z,10Z,13Z,16Z,19Z)) (PMID 7545943); TG(22:1(13Z)/14:0/22:1(13Z)) (PMID 7545943); TG(22:1(13Z)/14:0/24:1(15Z)) (PMID 7545943); TG(22:1(13Z)/14:0/18:2(9Z,12Z)) (PMID 7545943); TG(22:1(13Z)/14:0/18:3(6Z,9Z,12Z)) (PMID 7545943); TG(22:1(13Z)/14:0/20:2n6) (PMID 7545943); TG(22:1(13Z)/14:0/20:3n6) (PMID 7545943); TG(22:1(13Z)/14:0/20:4(5Z,8Z,11Z,14Z)) (PMID 7545943); TG(22:1(13Z)/14:0/22:2(13Z,16Z)) (PMID 7545943); TG(22:1(13Z)/14:0/22:4(7Z,10Z,13Z,16Z)) (PMID 7545943); TG(22:1(13Z)/14:0/22:5(4Z,7Z,10Z,13Z,16Z)) (PMID 7545943); TG(22:1(13Z)/14:0/18:3(9Z,12Z,15Z)) (PMID 7545943); TG(22:1(13Z)/14:0/18:4(6Z,9Z,12Z,15Z)) (PMID 7545943); TG(22:1(13Z)/14:0/20:4(8Z,11Z,14Z,17Z)) (PMID 7545943); TG(22:1(13Z)/14:0/20:5(5Z,8Z,11Z,14Z,17Z)) (PMID 7545943); TG(22:1(13Z)/14:0/22:5(7Z,10Z,13Z,16Z,19Z)) (PMID 7545943); TG(22:1(13Z)/14:0/22:6(4Z,7Z,10Z,13Z,16Z,19Z)) (PMID 7545943); TG(22:1(13Z)/14:0/O-18:0) (PMID 7545943); TG(22:1(13Z)/15:0/22:1(13Z)) (PMID 7545943); TG(22:1(13Z)/15:0/24:1(15Z)) (PMID 7545943); TG(22:1(13Z)/15:0/18:2(9Z,12Z)) (PMID 7545943); TG(22:1(13Z)/15:0/18:3(6Z,9Z,12Z)) (PMID 7545943); TG(22:1(13Z)/15:0/20:2n6) (PMID 7545943); TG(22:1(13Z)/15:0/20:3n6) (PMID 7545943); TG(22:1(13Z)/15:0/20:4(5Z,8Z,11Z,14Z)) (PMID 7545943); TG(22:1(13Z)/15:0/22:2(13Z,16Z)) (PMID 7545943); TG(22:1(13Z)/15:0/22:4(7Z,10Z,13Z,16Z)) (PMID 7545943); TG(22:1(13Z)/15:0/22:5(4Z,7Z,10Z,13Z,16Z)) (PMID 7545943); TG(22:1(13Z)/15:0/18:3(9Z,12Z,15Z)) (PMID 7545943); TG(22:1(13Z)/15:0/18:4(6Z,9Z,12Z,15Z)) (PMID 7545943); TG(22:1(13Z)/15:0/20:4(8Z,11Z,14Z,17Z)) (PMID 7545943); TG(22:1(13Z)/15:0/20:5(5Z,8Z,11Z,14Z,17Z)) (PMID 7545943); TG(22:1(13Z)/15:0/22:5(7Z,10Z,13Z,16Z,19Z)) (PMID 7545943); TG(22:1(13Z)/15:0/22:6(4Z,7Z,10Z,13Z,16Z,19Z)) (PMID 7545943); TG(22:1(13Z)/15:0/O-18:0) (PMID 7545943); TG(22:1(13Z)/16:0/22:1(13Z)) (PMID 7545943); TG(22:1(13Z)/16:0/24:1(15Z)) (PMID 7545943); TG(22:1(13Z)/16:0/18:2(9Z,12Z)) (PMID 7545943); TG(22:1(13Z)/16:0/18:3(6Z,9Z,12Z)) (PMID 7545943); TG(22:1(13Z)/16:0/20:2n6) (PMID 7545943); TG(22:1(13Z)/16:0/20:3n6) (PMID 7545943); TG(22:1(13Z)/16:0/20:4(5Z,8Z,11Z,14Z)) (PMID 7545943); TG(22:1(13Z)/16:0/22:2(13Z,16Z)) (PMID 7545943); TG(22:1(13Z)/16:0/22:4(7Z,10Z,13Z,16Z)) (PMID 7545943); TG(22:1(13Z)/16:0/22:5(4Z,7Z,10Z,13Z,16Z)) (PMID 7545943); TG(22:1(13Z)/16:0/18:3(9Z,12Z,15Z)) (PMID 7545943); TG(22:1(13Z)/16:0/18:4(6Z,9Z,12Z,15Z)) (PMID 7545943); TG(22:1(13Z)/16:0/20:4(8Z,11Z,14Z,17Z)) (PMID 7545943); TG(22:1(13Z)/16:0/20:5(5Z,8Z,11Z,14Z,17Z)) (PMID 7545943); TG(22:1(13Z)/16:0/22:5(7Z,10Z,13Z,16Z,19Z)) (PMID 7545943); TG(22:1(13Z)/16:0/22:6(4Z,7Z,10Z,13Z,16Z,19Z)) (PMID 7545943); TG(22:1(13Z)/16:0/O-18:0) (PMID 7545943); TG(22:1(13Z)/18:0/22:1(13Z)) (PMID 7545943); TG(22:1(13Z)/18:0/24:1(15Z)) (PMID 7545943); TG(22:1(13Z)/18:0/18:2(9Z,12Z)) (PMID 7545943); TG(22:1(13Z)/18:0/18:3(6Z,9Z,12Z)) (PMID 7545943); TG(22:1(13Z)/18:0/20:2n6) (PMID 7545943); TG(22:1(13Z)/18:0/20:3n6) (PMID 7545943); TG(22:1(13Z)/18:0/20:4(5Z,8Z,11Z,14Z)) (PMID 7545943); TG(22:1(13Z)/18:0/22:2(13Z,16Z)) (PMID 7545943); TG(22:1(13Z)/18:0/22:4(7Z,10Z,13Z,16Z)) (PMID 7545943); TG(22:1(13Z)/18:0/22:5(4Z,7Z,10Z,13Z,16Z)) (PMID 7545943); TG(22:1(13Z)/18:0/18:3(9Z,12Z,15Z)) (PMID 7545943); TG(22:1(13Z)/18:0/18:4(6Z,9Z,12Z,15Z)) (PMID 7545943); TG(22:1(13Z)/18:0/20:4(8Z,11Z,14Z,17Z)) (PMID 7545943); TG(22:1(13Z)/18:0/20:5(5Z,8Z,11Z,14Z,17Z)) (PMID 7545943); TG(22:1(13Z)/18:0/22:5(7Z,10Z,13Z,16Z,19Z)) (PMID 7545943); TG(22:1(13Z)/18:0/22:6(4Z,7Z,10Z,13Z,16Z,19Z)) (PMID 7545943); TG(22:1(13Z)/18:0/O-18:0) (PMID 7545943); TG(22:1(13Z)/20:0/22:1(13Z)) (PMID 7545943); TG(22:1(13Z)/20:0/24:1(15Z)) (PMID 7545943); TG(22:1(13Z)/20:0/18:2(9Z,12Z)) (PMID 7545943); TG(22:1(13Z)/20:0/18:3(6Z,9Z,12Z)) (PMID 7545943); TG(22:1(13Z)/20:0/20:2n6) (PMID 7545943); TG(22:1(13Z)/20:0/20:3n6) (PMID 7545943); TG(22:1(13Z)/20:0/20:4(5Z,8Z,11Z,14Z)) (PMID 7545943); TG(22:1(13Z)/20:0/22:2(13Z,16Z)) (PMID 7545943); TG(22:1(13Z)/20:0/22:4(7Z,10Z,13Z,16Z)) (PMID 7545943); TG(22:1(13Z)/20:0/22:5(4Z,7Z,10Z,13Z,16Z)) (PMID 7545943); TG(22:1(13Z)/20:0/18:3(9Z,12Z,15Z)) (PMID 7545943); TG(22:1(13Z)/20:0/18:4(6Z,9Z,12Z,15Z)) (PMID 7545943); TG(22:1(13Z)/20:0/20:4(8Z,11Z,14Z,17Z)) (PMID 7545943); TG(22:1(13Z)/20:0/20:5(5Z,8Z,11Z,14Z,17Z)) (PMID 7545943); TG(22:1(13Z)/20:0/22:5(7Z,10Z,13Z,16Z,19Z)) (PMID 7545943); TG(22:1(13Z)/20:0/22:6(4Z,7Z,10Z,13Z,16Z,19Z)) (PMID 7545943); TG(22:1(13Z)/20:0/O-18:0) (PMID 7545943); TG(22:1(13Z)/22:0/22:1(13Z)) (PMID 7545943); TG(22:1(13Z)/22:0/24:1(15Z)) (PMID 7545943); TG(22:1(13Z)/22:0/18:2(9Z,12Z)) (PMID 7545943); TG(22:1(13Z)/22:0/18:3(6Z,9Z,12Z)) (PMID 7545943); TG(22:1(13Z)/22:0/20:2n6) (PMID 7545943); TG(22:1(13Z)/22:0/20:3n6) (PMID 7545943); TG(22:1(13Z)/22:0/20:4(5Z,8Z,11Z,14Z)) (PMID 7545943); TG(22:1(13Z)/22:0/22:2(13Z,16Z)) (PMID 7545943); TG(22:1(13Z)/22:0/22:4(7Z,10Z,13Z,16Z)) (PMID 7545943); TG(22:1(13Z)/22:0/22:5(4Z,7Z,10Z,13Z,16Z)) (PMID 7545943); TG(22:1(13Z)/22:0/18:3(9Z,12Z,15Z)) (PMID 7545943); TG(22:1(13Z)/22:0/18:4(6Z,9Z,12Z,15Z)) (PMID 7545943); TG(22:1(13Z)/22:0/20:4(8Z,11Z,14Z,17Z)) (PMID 7545943); TG(22:1(13Z)/22:0/20:5(5Z,8Z,11Z,14Z,17Z)) (PMID 7545943); TG(22:1(13Z)/22:0/22:5(7Z,10Z,13Z,16Z,19Z)) (PMID 7545943); TG(22:1(13Z)/22:0/22:6(4Z,7Z,10Z,13Z,16Z,19Z)) (PMID 7545943); TG(22:1(13Z)/22:0/O-18:0) (PMID 7545943); TG(22:1(13Z)/24:0/22:1(13Z)) (PMID 7545943); TG(22:1(13Z)/24:0/24:1(15Z)) (PMID 7545943); TG(22:1(13Z)/24:0/18:2(9Z,12Z)) (PMID 7545943); TG(22:1(13Z)/24:0/18:3(6Z,9Z,12Z)) (PMID 7545943); TG(22:1(13Z)/24:0/20:2n6) (PMID 7545943); TG(22:1(13Z)/24:0/20:3n6) (PMID 7545943); TG(22:1(13Z)/24:0/20:4(5Z,8Z,11Z,14Z)) (PMID 7545943); TG(22:1(13Z)/24:0/22:2(13Z,16Z)) (PMID 7545943); TG(22:1(13Z)/24:0/22:4(7Z,10Z,13Z,16Z)) (PMID 7545943); TG(22:1(13Z)/24:0/22:5(4Z,7Z,10Z,13Z,16Z)) (PMID 7545943); TG(22:1(13Z)/24:0/18:3(9Z,12Z,15Z)) (PMID 7545943); TG(22:1(13Z)/24:0/18:4(6Z,9Z,12Z,15Z)) (PMID 7545943); TG(22:1(13Z)/24:0/20:4(8Z,11Z,14Z,17Z)) (PMID 7545943); TG(22:1(13Z)/24:0/20:5(5Z,8Z,11Z,14Z,17Z)) (PMID 7545943); TG(22:1(13Z)/24:0/22:5(7Z,10Z,13Z,16Z,19Z)) (PMID 7545943); TG(22:1(13Z)/24:0/22:6(4Z,7Z,10Z,13Z,16Z,19Z)) (PMID 7545943); TG(22:1(13Z)/24:0/O-18:0) (PMID 7545943); TG(22:1(13Z)/14:1(9Z)/22:1(13Z)) (PMID 7545943); TG(22:1(13Z)/14:1(9Z)/24:1(15Z)) (PMID 7545943); TG(22:1(13Z)/14:1(9Z)/18:2(9Z,12Z)) (PMID 7545943); TG(22:1(13Z)/14:1(9Z)/18:3(6Z,9Z,12Z)) (PMID 7545943); TG(22:1(13Z)/14:1(9Z)/20:2n6) (PMID 7545943); TG(22:1(13Z)/14:1(9Z)/20:3n6) (PMID 7545943); TG(22:1(13Z)/14:1(9Z)/20:4(5Z,8Z,11Z,14Z)) (PMID 7545943); TG(22:1(13Z)/14:1(9Z)/22:2(13Z,16Z)) (PMID 7545943); TG(22:1(13Z)/14:1(9Z)/22:4(7Z,10Z,13Z,16Z)) (PMID 7545943); TG(22:1(13Z)/14:1(9Z)/22:5(4Z,7Z,10Z,13Z,16Z)) (PMID 7545943); TG(22:1(13Z)/14:1(9Z)/18:3(9Z,12Z,15Z)) (PMID 7545943); TG(22:1(13Z)/14:1(9Z)/18:4(6Z,9Z,12Z,15Z)) (PMID 7545943); TG(22:1(13Z)/14:1(9Z)/20:4(8Z,11Z,14Z,17Z)) (PMID 7545943); TG(22:1(13Z)/14:1(9Z)/20:5(5Z,8Z,11Z,14Z,17Z)) (PMID 7545943); TG(22:1(13Z)/14:1(9Z)/22:5(7Z,10Z,13Z,16Z,19Z)) (PMID 7545943); TG(22:1(13Z)/14:1(9Z)/22:6(4Z,7Z,10Z,13Z,16Z,19Z)) (PMID 7545943); TG(22:1(13Z)/14:1(9Z)/O-18:0) (PMID 7545943); TG(22:1(13Z)/16:1(9Z)/22:1(13Z)) (PMID 7545943); TG(22:1(13Z)/16:1(9Z)/24:1(15Z)) (PMID 7545943); TG(22:1(13Z)/16:1(9Z)/18:2(9Z,12Z)) (PMID 7545943); TG(22:1(13Z)/16:1(9Z)/18:3(6Z,9Z,12Z)) (PMID 7545943); TG(22:1(13Z)/16:1(9Z)/20:2n6) (PMID 7545943); TG(22:1(13Z)/16:1(9Z)/20:3n6) (PMID 7545943); TG(22:1(13Z)/16:1(9Z)/20:4(5Z,8Z,11Z,14Z)) (PMID 7545943); TG(22:1(13Z)/16:1(9Z)/22:2(13Z,16Z)) (PMID 7545943); TG(22:1(13Z)/16:1(9Z)/22:4(7Z,10Z,13Z,16Z)) (PMID 7545943); TG(22:1(13Z)/16:1(9Z)/22:5(4Z,7Z,10Z,13Z,16Z)) (PMID 7545943); TG(22:1(13Z)/16:1(9Z)/18:3(9Z,12Z,15Z)) (PMID 7545943); TG(22:1(13Z)/16:1(9Z)/18:4(6Z,9Z,12Z,15Z)) (PMID 7545943); TG(22:1(13Z)/16:1(9Z)/20:4(8Z,11Z,14Z,17Z)) (PMID 7545943); TG(22:1(13Z)/16:1(9Z)/20:5(5Z,8Z,11Z,14Z,17Z)) (PMID 7545943); TG(22:1(13Z)/16:1(9Z)/22:5(7Z,10Z,13Z,16Z,19Z)) (PMID 7545943); TG(22:1(13Z)/16:1(9Z)/22:6(4Z,7Z,10Z,13Z,16Z,19Z)) (PMID 7545943); TG(22:1(13Z)/16:1(9Z)/O-18:0) (PMID 7545943); TG(22:1(13Z)/18:1(11Z)/22:1(13Z)) (PMID 7545943); TG(22:1(13Z)/18:1(11Z)/24:1(15Z)) (PMID 7545943); TG(22:1(13Z)/18:1(11Z)/18:2(9Z,12Z)) (PMID 7545943); TG(22:1(13Z)/18:1(11Z)/18:3(6Z,9Z,12Z)) (PMID 7545943); TG(22:1(13Z)/18:1(11Z)/20:2n6) (PMID 7545943); TG(22:1(13Z)/18:1(11Z)/20:3n6) (PMID 7545943); TG(22:1(13Z)/18:1(11Z)/20:4(5Z,8Z,11Z,14Z)) (PMID 7545943); TG(22:1(13Z)/18:1(11Z)/22:2(13Z,16Z)) (PMID 7545943); TG(22:1(13Z)/18:1(11Z)/22:4(7Z,10Z,13Z,16Z)) (PMID 7545943); TG(22:1(13Z)/18:1(11Z)/22:5(4Z,7Z,10Z,13Z,16Z)) (PMID 7545943); TG(22:1(13Z)/18:1(11Z)/18:3(9Z,12Z,15Z)) (PMID 7545943); TG(22:1(13Z)/18:1(11Z)/18:4(6Z,9Z,12Z,15Z)) (PMID 7545943); TG(22:1(13Z)/18:1(11Z)/20:4(8Z,11Z,14Z,17Z)) (PMID 7545943); TG(22:1(13Z)/18:1(11Z)/20:5(5Z,8Z,11Z,14Z,17Z)) (PMID 7545943); TG(22:1(13Z)/18:1(11Z)/22:5(7Z,10Z,13Z,16Z,19Z)) (PMID 7545943); TG(22:1(13Z)/18:1(11Z)/22:6(4Z,7Z,10Z,13Z,16Z,19Z)) (PMID 7545943); TG(22:1(13Z)/18:1(11Z)/O-18:0) (PMID 7545943); TG(22:1(13Z)/18:1(9Z)/22:1(13Z)) (PMID 7545943); TG(22:1(13Z)/18:1(9Z)/24:1(15Z)) (PMID 7545943); TG(22:1(13Z)/18:1(9Z)/18:2(9Z,12Z)) (PMID 7545943); TG(22:1(13Z)/18:1(9Z)/18:3(6Z,9Z,12Z)) (PMID 7545943); TG(22:1(13Z)/18:1(9Z)/20:2n6) (PMID 7545943); TG(22:1(13Z)/18:1(9Z)/20:3n6) (PMID 7545943); TG(22:1(13Z)/18:1(9Z)/20:4(5Z,8Z,11Z,14Z)) (PMID 7545943); TG(22:1(13Z)/18:1(9Z)/22:2(13Z,16Z)) (PMID 7545943); TG(22:1(13Z)/18:1(9Z)/22:4(7Z,10Z,13Z,16Z)) (PMID 7545943); TG(22:1(13Z)/18:1(9Z)/22:5(4Z,7Z,10Z,13Z,16Z)) (PMID 7545943); TG(22:1(13Z)/18:1(9Z)/18:3(9Z,12Z,15Z)) (PMID 7545943); TG(22:1(13Z)/18:1(9Z)/18:4(6Z,9Z,12Z,15Z)) (PMID 7545943); TG(22:1(13Z)/18:1(9Z)/20:4(8Z,11Z,14Z,17Z)) (PMID 7545943); TG(22:1(13Z)/18:1(9Z)/20:5(5Z,8Z,11Z,14Z,17Z)) (PMID 7545943); TG(22:1(13Z)/18:1(9Z)/22:5(7Z,10Z,13Z,16Z,19Z)) (PMID 7545943); TG(22:1(13Z)/18:1(9Z)/22:6(4Z,7Z,10Z,13Z,16Z,19Z)) (PMID 7545943); TG(22:1(13Z)/18:1(9Z)/O-18:0) (PMID 7545943); TG(22:1(13Z)/20:1(11Z)/22:1(13Z)) (PMID 7545943); TG(22:1(13Z)/20:1(11Z)/24:1(15Z)) (PMID 7545943); TG(22:1(13Z)/20:1(11Z)/18:2(9Z,12Z)) (PMID 7545943); TG(22:1(13Z)/20:1(11Z)/18:3(6Z,9Z,12Z)) (PMID 7545943); TG(22:1(13Z)/20:1(11Z)/20:2n6) (PMID 7545943); TG(22:1(13Z)/20:1(11Z)/20:3n6) (PMID 7545943); TG(22:1(13Z)/20:1(11Z)/20:4(5Z,8Z,11Z,14Z)) (PMID 7545943); TG(22:1(13Z)/20:1(11Z)/22:2(13Z,16Z)) (PMID 7545943); TG(22:1(13Z)/20:1(11Z)/22:4(7Z,10Z,13Z,16Z)) (PMID 7545943); TG(22:1(13Z)/20:1(11Z)/22:5(4Z,7Z,10Z,13Z,16Z)) (PMID 7545943); TG(22:1(13Z)/20:1(11Z)/18:3(9Z,12Z,15Z)) (PMID 7545943); TG(22:1(13Z)/20:1(11Z)/18:4(6Z,9Z,12Z,15Z)) (PMID 7545943); TG(22:1(13Z)/20:1(11Z)/20:4(8Z,11Z,14Z,17Z)) (PMID 7545943); TG(22:1(13Z)/20:1(11Z)/20:5(5Z,8Z,11Z,14Z,17Z)) (PMID 7545943); TG(22:1(13Z)/20:1(11Z)/22:5(7Z,10Z,13Z,16Z,19Z)) (PMID 7545943); TG(22:1(13Z)/20:1(11Z)/22:6(4Z,7Z,10Z,13Z,16Z,19Z)) (PMID 7545943); TG(22:1(13Z)/20:1(11Z)/O-18:0) (PMID 7545943); TG(22:1(13Z)/20:3(5Z,8Z,11Z)/22:1(13Z)) (PMID 7545943); TG(22:1(13Z)/20:3(5Z,8Z,11Z)/24:1(15Z)) (PMID 7545943); TG(22:1(13Z)/20:3(5Z,8Z,11Z)/18:2(9Z,12Z)) (PMID 7545943); TG(22:1(13Z)/20:3(5Z,8Z,11Z)/18:3(6Z,9Z,12Z)) (PMID 7545943); TG(22:1(13Z)/20:3(5Z,8Z,11Z)/20:2n6) (PMID 7545943); TG(22:1(13Z)/20:3(5Z,8Z,11Z)/20:3n6) (PMID 7545943); TG(22:1(13Z)/20:3(5Z,8Z,11Z)/20:4(5Z,8Z,11Z,14Z)) (PMID 7545943); TG(22:1(13Z)/20:3(5Z,8Z,11Z)/22:2(13Z,16Z)) (PMID 7545943); TG(22:1(13Z)/20:3(5Z,8Z,11Z)/22:4(7Z,10Z,13Z,16Z)) (PMID 7545943); TG(22:1(13Z)/20:3(5Z,8Z,11Z)/22:5(4Z,7Z,10Z,13Z,16Z)) (PMID 7545943); TG(22:1(13Z)/20:3(5Z,8Z,11Z)/18:3(9Z,12Z,15Z)) (PMID 7545943); TG(22:1(13Z)/20:3(5Z,8Z,11Z)/18:4(6Z,9Z,12Z,15Z)) (PMID 7545943); TG(22:1(13Z)/20:3(5Z,8Z,11Z)/20:4(8Z,11Z,14Z,17Z)) (PMID 7545943); TG(22:1(13Z)/20:3(5Z,8Z,11Z)/20:5(5Z,8Z,11Z,14Z,17Z)) (PMID 7545943); TG(22:1(13Z)/20:3(5Z,8Z,11Z)/22:5(7Z,10Z,13Z,16Z,19Z)) (PMID 7545943); TG(22:1(13Z)/20:3(5Z,8Z,11Z)/22:6(4Z,7Z,10Z,13Z,16Z,19Z)) (PMID 7545943); TG(22:1(13Z)/20:3(5Z,8Z,11Z)/O-18:0) (PMID 7545943); Trierucin (PMID 7545943); TG(22:1(13Z)/22:1(13Z)/24:1(15Z)) (PMID 7545943); TG(22:1(13Z)/22:1(13Z)/18:2(9Z,12Z)) (PMID 7545943); TG(22:1(13Z)/22:1(13Z)/18:3(6Z,9Z,12Z)) (PMID 7545943); TG(22:1(13Z)/22:1(13Z)/20:2n6) (PMID 7545943); TG(22:1(13Z)/22:1(13Z)/20:3n6) (PMID 7545943); TG(22:1(13Z)/22:1(13Z)/20:4(5Z,8Z,11Z,14Z)) (PMID 7545943); TG(22:1(13Z)/22:1(13Z)/22:2(13Z,16Z)) (PMID 7545943); TG(22:1(13Z)/22:1(13Z)/22:4(7Z,10Z,13Z,16Z)) (PMID 7545943); TG(22:1(13Z)/22:1(13Z)/22:5(4Z,7Z,10Z,13Z,16Z)) (PMID 7545943); TG(22:1(13Z)/22:1(13Z)/18:3(9Z,12Z,15Z)) (PMID 7545943); TG(22:1(13Z)/22:1(13Z)/18:4(6Z,9Z,12Z,15Z)) (PMID 7545943); TG(22:1(13Z)/22:1(13Z)/20:4(8Z,11Z,14Z,17Z)) (PMID 7545943); TG(22:1(13Z)/22:1(13Z)/20:5(5Z,8Z,11Z,14Z,17Z)) (PMID 7545943); TG(22:1(13Z)/22:1(13Z)/22:5(7Z,10Z,13Z,16Z,19Z)) (PMID 7545943); TG(22:1(13Z)/22:1(13Z)/22:6(4Z,7Z,10Z,13Z,16Z,19Z)) (PMID 7545943); TG(22:1(13Z)/22:1(13Z)/O-18:0) (PMID 7545943); TG(22:1(13Z)/24:1(15Z)/22:1(13Z)) (PMID 7545943); TG(22:1(13Z)/24:1(15Z)/24:1(15Z)) (PMID 7545943); TG(22:1(13Z)/24:1(15Z)/18:2(9Z,12Z)) (PMID 7545943); TG(22:1(13Z)/24:1(15Z)/18:3(6Z,9Z,12Z)) (PMID 7545943); TG(22:1(13Z)/24:1(15Z)/20:2n6) (PMID 7545943); TG(22:1(13Z)/24:1(15Z)/20:3n6) (PMID 7545943); TG(22:1(13Z)/24:1(15Z)/20:4(5Z,8Z,11Z,14Z)) (PMID 7545943); TG(22:1(13Z)/24:1(15Z)/22:2(13Z,16Z)) (PMID 7545943); TG(22:1(13Z)/24:1(15Z)/22:4(7Z,10Z,13Z,16Z)) (PMID 7545943); TG(22:1(13Z)/24:1(15Z)/22:5(4Z,7Z,10Z,13Z,16Z)) (PMID 7545943); TG(22:1(13Z)/24:1(15Z)/18:3(9Z,12Z,15Z)) (PMID 7545943); TG(22:1(13Z)/24:1(15Z)/18:4(6Z,9Z,12Z,15Z)) (PMID 7545943); TG(22:1(13Z)/24:1(15Z)/20:4(8Z,11Z,14Z,17Z)) (PMID 7545943); TG(22:1(13Z)/24:1(15Z)/20:5(5Z,8Z,11Z,14Z,17Z)) (PMID 7545943); TG(22:1(13Z)/24:1(15Z)/22:5(7Z,10Z,13Z,16Z,19Z)) (PMID 7545943); TG(22:1(13Z)/24:1(15Z)/22:6(4Z,7Z,10Z,13Z,16Z,19Z)) (PMID 7545943); TG(22:1(13Z)/24:1(15Z)/O-18:0) (PMID 7545943); TG(22:1(13Z)/18:2(9Z,12Z)/22:1(13Z)) (PMID 7545943); TG(22:1(13Z)/18:2(9Z,12Z)/24:1(15Z)) (PMID 7545943); TG(22:1(13Z)/18:2(9Z,12Z)/18:2(9Z,12Z)) (PMID 7545943); TG(22:1(13Z)/18:2(9Z,12Z)/18:3(6Z,9Z,12Z)) (PMID 7545943); TG(22:1(13Z)/18:2(9Z,12Z)/20:2n6) (PMID 7545943); TG(22:1(13Z)/18:2(9Z,12Z)/20:3n6) (PMID 7545943); TG(22:1(13Z)/18:2(9Z,12Z)/20:4(5Z,8Z,11Z,14Z)) (PMID 7545943); TG(22:1(13Z)/18:2(9Z,12Z)/22:2(13Z,16Z)) (PMID 7545943); TG(22:1(13Z)/18:2(9Z,12Z)/22:4(7Z,10Z,13Z,16Z)) (PMID 7545943); TG(22:1(13Z)/18:2(9Z,12Z)/22:5(4Z,7Z,10Z,13Z,16Z)) (PMID 7545943); TG(22:1(13Z)/18:2(9Z,12Z)/18:3(9Z,12Z,15Z)) (PMID 7545943); TG(22:1(13Z)/18:2(9Z,12Z)/18:4(6Z,9Z,12Z,15Z)) (PMID 7545943); TG(22:1(13Z)/18:2(9Z,12Z)/20:4(8Z,11Z,14Z,17Z)) (PMID 7545943); TG(22:1(13Z)/18:2(9Z,12Z)/20:5(5Z,8Z,11Z,14Z,17Z)) (PMID 7545943); TG(22:1(13Z)/18:2(9Z,12Z)/22:5(7Z,10Z,13Z,16Z,19Z)) (PMID 7545943); TG(22:1(13Z)/18:2(9Z,12Z)/22:6(4Z,7Z,10Z,13Z,16Z,19Z)) (PMID 7545943); TG(22:1(13Z)/18:2(9Z,12Z)/O-18:0) (PMID 7545943); TG(22:1(13Z)/18:3(6Z,9Z,12Z)/22:1(13Z)) (PMID 7545943); TG(22:1(13Z)/18:3(6Z,9Z,12Z)/24:1(15Z)) (PMID 7545943); TG(22:1(13Z)/18:3(6Z,9Z,12Z)/18:2(9Z,12Z)) (PMID 7545943); TG(22:1(13Z)/18:3(6Z,9Z,12Z)/18:3(6Z,9Z,12Z)) (PMID 7545943); TG(22:1(13Z)/18:3(6Z,9Z,12Z)/20:2n6) (PMID 7545943); TG(22:1(13Z)/18:3(6Z,9Z,12Z)/20:3n6) (PMID 7545943); TG(22:1(13Z)/18:3(6Z,9Z,12Z)/20:4(5Z,8Z,11Z,14Z)) (PMID 7545943); TG(22:1(13Z)/18:3(6Z,9Z,12Z)/22:2(13Z,16Z)) (PMID 7545943); TG(22:1(13Z)/18:3(6Z,9Z,12Z)/22:4(7Z,10Z,13Z,16Z)) (PMID 7545943); TG(22:1(13Z)/18:3(6Z,9Z,12Z)/22:5(4Z,7Z,10Z,13Z,16Z)) (PMID 7545943); TG(22:1(13Z)/18:3(6Z,9Z,12Z)/18:3(9Z,12Z,15Z)) (PMID 7545943); TG(22:1(13Z)/18:3(6Z,9Z,12Z)/18:4(6Z,9Z,12Z,15Z)) (PMID 7545943); TG(22:1(13Z)/18:3(6Z,9Z,12Z)/20:4(8Z,11Z,14Z,17Z)) (PMID 7545943); TG(22:1(13Z)/18:3(6Z,9Z,12Z)/20:5(5Z,8Z,11Z,14Z,17Z)) (PMID 7545943); TG(22:1(13Z)/18:3(6Z,9Z,12Z)/22:5(7Z,10Z,13Z,16Z,19Z)) (PMID 7545943); TG(22:1(13Z)/18:3(6Z,9Z,12Z)/22:6(4Z,7Z,10Z,13Z,16Z,19Z)) (PMID 7545943); TG(22:1(13Z)/18:3(6Z,9Z,12Z)/O-18:0) (PMID 7545943); TG(22:1(13Z)/20:2n6/22:1(13Z)) (PMID 7545943); TG(22:1(13Z)/20:2n6/24:1(15Z)) (PMID 7545943); TG(22:1(13Z)/20:2n6/18:2(9Z,12Z)) (PMID 7545943); TG(22:1(13Z)/20:2n6/18:3(6Z,9Z,12Z)) (PMID 7545943); TG(22:1(13Z)/20:2n6/20:2n6) (PMID 7545943); TG(22:1(13Z)/20:2n6/20:3n6) (PMID 7545943); TG(22:1(13Z)/20:2n6/20:4(5Z,8Z,11Z,14Z)) (PMID 7545943); TG(22:1(13Z)/20:2n6/22:2(13Z,16Z)) (PMID 7545943); TG(22:1(13Z)/20:2n6/22:4(7Z,10Z,13Z,16Z)) (PMID 7545943); TG(22:1(13Z)/20:2n6/22:5(4Z,7Z,10Z,13Z,16Z)) (PMID 7545943); TG(22:1(13Z)/20:2n6/18:3(9Z,12Z,15Z)) (PMID 7545943); TG(22:1(13Z)/20:2n6/18:4(6Z,9Z,12Z,15Z)) (PMID 7545943); TG(22:1(13Z)/20:2n6/20:4(8Z,11Z,14Z,17Z)) (PMID 7545943); TG(22:1(13Z)/20:2n6/20:5(5Z,8Z,11Z,14Z,17Z)) (PMID 7545943); TG(22:1(13Z)/20:2n6/22:5(7Z,10Z,13Z,16Z,19Z)) (PMID 7545943); TG(22:1(13Z)/19:2n6/22:6(4Z,7Z,10Z,13Z,16Z,19Z)) (PMID 7545943); TG(22:1(13Z)/20:2n6/O-18:0) (PMID 7545943); TG(22:1(13Z)/20:3n6/22:1(13Z)) (PMID 7545943); TG(22:1(13Z)/20:3n6/24:1(15Z)) (PMID 7545943); TG(22:1(13Z)/20:3n6/18:2(9Z,12Z)) (PMID 7545943); TG(22:1(13Z)/20:3n6/18:3(6Z,9Z,12Z)) (PMID 7545943); TG(22:1(13Z)/20:3n6/20:2n6) (PMID 7545943); TG(22:1(13Z)/20:3n6/20:3n6) (PMID 7545943); TG(22:1(13Z)/20:3n6/20:4(5Z,8Z,11Z,14Z)) (PMID 7545943); TG(22:1(13Z)/20:3n6/22:2(13Z,16Z)) (PMID 7545943); TG(22:1(13Z)/20:3n6/22:4(7Z,10Z,13Z,16Z)) (PMID 7545943); TG(22:1(13Z)/20:3n6/22:5(4Z,7Z,10Z,13Z,16Z)) (PMID 7545943); TG(22:1(13Z)/20:3n6/18:3(9Z,12Z,15Z)) (PMID 7545943); TG(22:1(13Z)/20:3n6/18:4(6Z,9Z,12Z,15Z)) (PMID 7545943); TG(22:1(13Z)/20:3n6/20:4(8Z,11Z,14Z,17Z)) (PMID 7545943); TG(22:1(13Z)/20:3n6/20:5(5Z,8Z,11Z,14Z,17Z)) (PMID 7545943); TG(22:1(13Z)/20:3n6/22:5(7Z,10Z,13Z,16Z,19Z)) (PMID 7545943); TG(22:1(13Z)/20:3n6/22:6(4Z,7Z,10Z,13Z,16Z,19Z)) (PMID 7545943); TG(22:1(13Z)/20:3n6/O-18:0) (PMID 7545943); TG(22:1(13Z)/20:4(5Z,8Z,11Z,14Z)/22:1(13Z)) (PMID 7545943); TG(22:1(13Z)/20:4(5Z,8Z,11Z,14Z)/24:1(15Z)) (PMID 7545943); TG(22:1(13Z)/20:4(5Z,8Z,11Z,14Z)/18:2(9Z,12Z)) (PMID 7545943); TG(22:1(13Z)/20:4(5Z,8Z,11Z,14Z)/18:3(6Z,9Z,12Z)) (PMID 7545943); TG(22:1(13Z)/20:4(5Z,8Z,11Z,14Z)/20:2n6) (PMID 7545943); TG(22:1(13Z)/20:4(5Z,8Z,11Z,14Z)/20:3n6) (PMID 7545943); TG(22:1(13Z)/20:4(5Z,8Z,11Z,14Z)/20:4(5Z,8Z,11Z,14Z)) (PMID 7545943); TG(22:1(13Z)/20:4(5Z,8Z,11Z,14Z)/22:2(13Z,16Z)) (PMID 7545943); TG(22:1(13Z)/20:4(5Z,8Z,11Z,14Z)/22:4(7Z,10Z,13Z,16Z)) (PMID 7545943); TG(22:1(13Z)/20:4(5Z,8Z,11Z,14Z)/22:5(4Z,7Z,10Z,13Z,16Z)) (PMID 7545943)